One subsystem of 28133.90 (emmamglass/PATHGENN), a genome-scale metabolic model of Prevotella nigrescens: 6 reactions and 5 genes.
The model file names no subsystems; reactions are grouped by the subsystem or pathway that their identifiers have in BiGG, VMH, KEGG or MetaCyc, so a group may be only a fragment of its pathway.
Identifiers like pit:PIN17_A1825 are KEGG genes, often of other species, which seem to stand in for this genome's matching genes.

- 4-Imidazolone-5-propanoate + H2O -> N-Formimino-L-glutamate in the cytosol. 4-imidazolone-5-propanoate amidohydrolase (EC 3.5.2.7), encoded by pit:PIN17_A1825.
- 5-Formiminotetrahydrofolate + L-Glutamate <-> Tetrahydrofolate + N-Formimino-L-glutamate in the cytosol. 5-Formiminotetrahydrofolate:L-glutamate N-formiminotransferase (EC 2.1.2.5), encoded by pit:PIN17_A1822.
- L-Histidine -> Urocanate + NH3 in the cytosol. L-Histidine Ammonia-Lyase (Urocanate-Forming) (EC 4.3.1.3), encoded by pit:PIN17_A1824.
- 4-Imidazolone-5-propanoate <-> H2O + Urocanate in the cytosol. 4,5-Dihydro-4-oxo-5-imidazolepropanoate hydro-lyase (EC 4.2.1.49), encoded by pit:PIN17_A1823.
- Phosphoribosyl-ATP + H2O -> Phosphoribosyl-AMP + PPi + 2 H+ in the cytosol. Phosphoribosyl-Atp Pyrophosphatase (EC 3.6.1.31), encoded by vff:VITFI_CDS0187.
- H2O + Phosphoribosyl-AMP <-> phosphoribosylformiminoaicar-phosphate in the cytosol. 1-(5-phospho-D-ribosyl)-AMP 1,6-hydrolase (EC 3.5.4.19), encoded by vff:VITFI_CDS0187.

Subsystem: Histidine metabolism